Pathway: beta-Lactam resistance - Aeromonas veronii TH0426
KEGG pathway avo01501
Organism: Aeromonas veronii TH0426 (Prokaryotes > Bacteria > other Gammaproteobacteria > Aeromonas)
Genes are placed on KEGG's reference pathway by orthology. The organism may not use every step.
Class: Human Diseases > Drug resistance: antimicrobial

The beta-lactam antibiotics are the most widely used group of antibiotics, which exert their effect by interfering with the structural crosslinking of peptidoglycans in bacterial cell walls. Over the past decades, a rapid increase in the number of beta-lactam-resistant clinical isolates is observed. Bacterial resistance to beta-lactam antibiotics can be achieved by any of the following strategies: producing inactivating enzymes called beta-lactamases, altering the beta-lactam targets of penicillin-binding proteins (PBPs), reducing transport of beta-lactams into the periplasmic space via changes in porins, and using the mechanisms for exclusion of beta-lactams by way of efflux pumps. Resistance may result from intrinsic properties of organisms, through gene mutations, and through plasmid- and transposon-specified genes.

## Interactions and regulation (reference wiring, genes placed by orthology)
* AMS64_00315 [acrR] represses expression of AMS64_00320 [acrA] group (AMS64_00320 [acrA], AMS64_16715 [acrA], AMS64_13015 [acrA], AMS64_17350 [acrA]) and AMS64_00325 [acrB]/AMS64_16710 [acrB]/AMS64_13020 [acrB].
* AMS64_13140 [adeS] indirectly activates AMS64_13150 [adeA] and AMS64_13155 [adeB].
* AMS64_00580 [blaOXA-12] inhibits beta-Lactam antibiotics.
* beta-Lactam antibiotics inhibits AMS64_06565 [mrcA], AMS64_06200 [mrdA], AMS64_03220 [ftsI] and the complex of AMS64_00325 [acrB] group (AMS64_00325 [acrB], AMS64_16710 [acrB], AMS64_13020 [acrB], AMS64_13155 [adeB]) + AMS64_16715 [acrA] group (AMS64_00320 [acrA], AMS64_16715 [acrA], AMS64_13015 [acrA], AMS64_17350 [acrA], AMS64_13150 [adeA]) + tolC.
* beta-Lactam antibiotics indirectly activates AMS64_18215 [ampG] and oppB group (oppB, oppD, AMS64_04340 [oppA], AMS64_10900 [oppA], AMS64_12765 [oppA], AMS64_15840 [oppA], AMS64_12755 [oppC], AMS64_12745 [oppF]).
* AMS64_05195 [bla2] inhibits beta-Lactam antibiotics.
* AMS64_13145 [adeR] indirectly activates AMS64_13150 [adeA] and AMS64_13155 [adeB].

## Genes
* AMS64_18215: MFS transporter [K08218]
* AMS64_04340: peptide ABC transporter substrate-binding protein [K15580]
* AMS64_10900: peptide ABC transporter substrate-binding protein [K15580]
* AMS64_12765: peptide ABC transporter substrate-binding protein [K15580]
* AMS64_15840: peptide ABC transporter substrate-binding protein [K15580]
* oppB (AMS64_12760): oligopeptide transporter permease [K15581]
* AMS64_12755: peptide ABC transporter permease [K15582]
* oppD (AMS64_12750): oligopeptide transporter ATP-binding component [K15583]
* AMS64_12745: peptide ABC transporter ATP-binding protein [K10823]
* AMS64_00315: TetR family transcriptional regulator [K18136]
* AMS64_00320: hypothetical protein [K03585]
* AMS64_16715: hemolysin D [K03585]
* AMS64_13015: hemolysin D [K03585]
* AMS64_17350: hemolysin D [K03585]
* AMS64_00325: transporter [K18138]
* AMS64_16710: multidrug transporter [K18138]
* AMS64_13020: RND transporter [K18138]
* AMS64_13140: histidine kinase [K18143; EC 2.7.13.3]
* AMS64_13145: chemotaxis protein CheY [K18144]
* AMS64_13150: RND transporter [K18145]
* AMS64_13155: acriflavine resistance protein B [K18146]
* tolC (AMS64_03985): outer membrane channel protein [K12340]
* AMS64_06565: penicillin-sensitive transpeptidase [K05366; EC 2.4.99.28, 3.4.16.4]
* AMS64_06200: penicillin-binding protein 2 [K05515; EC 3.4.16.4]
* AMS64_03220: cell division protein FtsI [K03587; EC 3.4.16.4]
* AMS64_05195: beta-lactamase [K17837; EC 3.5.2.6]
* AMS64_00580: beta-lactamase [K19213; EC 3.5.2.6]

## Modules complete in this genome
* Multidrug resistance, efflux pump AdeABC (M00649)
